One subsystem of modelSCE_HSA (edkerk/pcSecYeastSpecies), a genome-scale metabolic model of Saccharomyces cerevisiae S288C: 9745 reactions and 290 genes (part 16 of 40).
The model file names no subsystems; reactions are grouped by the subsystem or pathway that their identifiers have in BiGG, VMH, KEGG or MetaCyc, so a group may be only a fragment of its pathway.

3880. r_0227_1_complex_formation
   YCR024C_A_folding [cell envelope] + YEL017C_A_folding [cell envelope] + YGL008C_folding [cell envelope] => r_0227_1_complex [cytoplasm]

3881. r_0227_2_complex_formation
   YCR024C_A_folding [cell envelope] + YEL017C_A_folding [cell envelope] + YPL036W_folding [cell envelope] => r_0227_2_complex [cytoplasm]

3882. YCR028C Signal peptidase
   H2O [cytoplasm] + YCR028C_translocate_3 [cytoplasm] => YCR028C [endoplasmic reticulum] + YCR028C_sp [endoplasmic reticulum]

3883. YCR028C_export sp to cytosol
   YCR028C_sp [endoplasmic reticulum] => YCR028C_sp [cytoplasm]

3884. YCR028C_Survaliancecplx formation of misfoled protein_Yos9p_Hrd1p_Hrd3p
   8 Ubiquitin_for_Transfer [cytoplasm] + YCR028C_misf_G5 [endoplasmic reticulum] => 8 Ubiquitin [cytoplasm] + YCR028C_misf_G6 [cytoplasm]

3885. YCR028C_COPII_common_ERGLA_Sec12p_Sar1p_Sec23p_Sec24p_Erv29p COPII formation
   YCR028C_COP_coated [endoplasmic reticulum] => YCR028C_COP_coated [cytoplasm]

3886. YCR028C_COPII_common_ERGLA_Ypt1p_Uso1p_bug1p_Bet3p_Bet5p_Trs20p_Trs23p_Trs31p_Trs33p COPII fusion
   H2O [cytoplasm] + GTP [cytoplasm] + YCR028C_COP_coated [cytoplasm] => H+ [cytoplasm] + phosphate [cytoplasm] + GDP [cytoplasm] + YCR028C [Golgi]

3887. YCR028C mature LDSV Arf1p Sec3p Sec5p Sec6p Sec8p Sec10p Sec15p Exo70p Exo84p Sec4p Chc1p Clc1p
   H2O [cytoplasm] + GTP [cytoplasm] + YCR028C_mature [Golgi] => H+ [cytoplasm] + phosphate [cytoplasm] + GDP [cytoplasm] + YCR028C_folding [cell envelope]

3888. r_1241_fwd_complex_formation
   YCR028C_folding [cell envelope] => r_1241_fwd_complex [cytoplasm]

3889. r_1241_rvs_complex_formation
   YCR028C_folding [cell envelope] => r_1241_rvs_complex [cytoplasm]

3890. YCR034W_Post_translation_PSTA_sec_BIP_NEFS_complex
   9 H2O [cytoplasm] + 9 ATP [cytoplasm] + YCR034W_translocate_3 [cytoplasm] => 9 H+ [cytoplasm] + 9 phosphate [cytoplasm] + 9 ADP [cytoplasm] + YCR034W [endoplasmic reticulum]

3891. YCR034W_ERADM_sec_Sbh1p_Sss1p_Ssh1p_Cdc48p_Ubx2p_Ufd1p_Npl4p_complex
   8 Ubiquitin_for_Transfer [cytoplasm] + YCR034W_misf_G5 [endoplasmic reticulum] => 8 Ubiquitin [cytoplasm] + YCR034W_misf_G6 [cytoplasm]

3892. YCR034W_COPII_common_ERGLA_Sec12p_Sar1p_Sec23p_Sec24p_Erv29p COPII formation
   YCR034W_COP_coated [endoplasmic reticulum] => YCR034W_COP_coated [cytoplasm]

3893. YCR034W_COPII_common_ERGLA_Ypt1p_Uso1p_bug1p_Bet3p_Bet5p_Trs20p_Trs23p_Trs31p_Trs33p COPII fusion
   H2O [cytoplasm] + GTP [cytoplasm] + YCR034W_COP_coated [cytoplasm] => H+ [cytoplasm] + phosphate [cytoplasm] + GDP [cytoplasm] + YCR034W [Golgi]

3894. YCR034W mature GLER COPI formation Arf1p Gea1p Gea2p Rer1p Erd2p Cop1p Sec26p Sec27p Sec21p Ret2p Sec28p Ret3p
   2 H2O [cytoplasm] + 2 GTP [cytoplasm] + YCR034W_mature [Golgi] => 2 H+ [cytoplasm] + 2 phosphate [cytoplasm] + 2 GDP [cytoplasm] + YCR034W_mature_COPI_G1 [cytoplasm]

3895. YCR034W mature GLER COPI uncoating and fission Rer1p Ret2p Cop1p Sec27p Sec21p Bet1p
   YCR034W_mature_COPI_G1 [cytoplasm] => YCR034W_mature [endoplasmic reticulum]

3896. YCR037C_Post_translation_PSTA_sec_BIP_NEFS_complex
   23 H2O [cytoplasm] + 23 ATP [cytoplasm] + YCR037C_translocate_3 [cytoplasm] => 23 H+ [cytoplasm] + 23 phosphate [cytoplasm] + 23 ADP [cytoplasm] + YCR037C [endoplasmic reticulum]

3897. YCR037C_M9_Survaliancecplx formation of misfoled protein_Yos9p_Hrd1p_Hrd3p
   8 Ubiquitin_for_Transfer [cytoplasm] + YCR037C_M9_misf_G5 [endoplasmic reticulum] => 8 Ubiquitin [cytoplasm] + YCR037C_M9_misf_G6 [cytoplasm]

3898. YCR037C M9 ERAD sec Dsk2p Rad23p Png1p Uba1p complex
   YCR037C_M9_misf_G6 [cytoplasm] => 6 N-acetyl-alpha-D-glucosamine 1-phosphate [cytoplasm] + 21 D-mannose [endoplasmic reticulum] + YCR037C_misfolding [cytoplasm]

3899. YCR037C_M8_COPII_common_ERGLA_Sec12p_Sar1p_Sec23p_Sec24p_Erv29p COPII formation
   YCR037C_M8_COP_coated [endoplasmic reticulum] => YCR037C_M8_COP_coated [cytoplasm]

3900. YCR037C_M8_COPII_common_ERGLA_Ypt1p_Uso1p_bug1p_Bet3p_Bet5p_Trs20p_Trs23p_Trs31p_Trs33p COPII fusion
   H2O [cytoplasm] + GTP [cytoplasm] + YCR037C_M8_COP_coated [cytoplasm] => H+ [cytoplasm] + phosphate [cytoplasm] + GDP [cytoplasm] + YCR037C_M8 [Golgi]

3901. YCR037C M8 GNG G4 mature LDSV Arf1p Sec3p Sec5p Sec6p Sec8p Sec10p Sec15p Exo70p Exo84p Sec4p Chc1p Clc1p
   H2O [cytoplasm] + GTP [cytoplasm] + YCR037C_M8_GNG_G4_mature [Golgi] => H+ [cytoplasm] + phosphate [cytoplasm] + GDP [cytoplasm] + YCR037C_folding [cell envelope]

3902. r_1244_2_fwd_complex_formation
   YCR037C_folding [cell envelope] => r_1244_2_fwd_complex [cytoplasm]

3903. r_1244_2_rvs_complex_formation
   YCR037C_folding [cell envelope] => r_1244_2_rvs_complex [cytoplasm]

3904. r_3605_1_fwd_complex_formation
   YCR037C_folding [cell envelope] => r_3605_1_fwd_complex [cytoplasm]

3905. r_3605_1_rvs_complex_formation
   YCR037C_folding [cell envelope] => r_3605_1_rvs_complex [cytoplasm]

3906. YCR048W_Post_translation_PSTA_sec_BIP_NEFS_complex
   15 H2O [cytoplasm] + 15 ATP [cytoplasm] + YCR048W_translocate_3 [cytoplasm] => 15 H+ [cytoplasm] + 15 phosphate [cytoplasm] + 15 ADP [cytoplasm] + YCR048W [endoplasmic reticulum]

3907. YCR048W_ERADM_sec_Sbh1p_Sss1p_Ssh1p_Cdc48p_Ubx2p_Ufd1p_Npl4p_complex
   8 Ubiquitin_for_Transfer [cytoplasm] + YCR048W_misf_G5 [endoplasmic reticulum] => 8 Ubiquitin [cytoplasm] + YCR048W_misf_G6 [cytoplasm]

3908. YCR048W_COPII_common_ERGLA_Sec12p_Sar1p_Sec23p_Sec24p_Erv29p COPII formation
   YCR048W_COP_coated [endoplasmic reticulum] => YCR048W_COP_coated [cytoplasm]

3909. YCR048W_COPII_common_ERGLA_Ypt1p_Uso1p_bug1p_Bet3p_Bet5p_Trs20p_Trs23p_Trs31p_Trs33p COPII fusion
   H2O [cytoplasm] + GTP [cytoplasm] + YCR048W_COP_coated [cytoplasm] => H+ [cytoplasm] + phosphate [cytoplasm] + GDP [cytoplasm] + YCR048W [Golgi]

3910. YCR048W mature GLER COPI formation Arf1p Gea1p Gea2p Rer1p Erd2p Cop1p Sec26p Sec27p Sec21p Ret2p Sec28p Ret3p
   2 H2O [cytoplasm] + 2 GTP [cytoplasm] + YCR048W_mature [Golgi] => 2 H+ [cytoplasm] + 2 phosphate [cytoplasm] + 2 GDP [cytoplasm] + YCR048W_mature_COPI_G1 [cytoplasm]

3911. YCR048W mature GLER COPI uncoating and fission Rer1p Ret2p Cop1p Sec27p Sec21p Bet1p
   YCR048W_mature_COPI_G1 [cytoplasm] => YCR048W_mature [endoplasmic reticulum]

3912. YCR048W_mature_GLER3_final demand
   YCR048W_mature [endoplasmic reticulum] => YCR048W_folding [endoplasmic reticulum membrane]

3913. r_0126_fwd_complex_formation
   YCR048W_folding [endoplasmic reticulum membrane] => r_0126_fwd_complex [cytoplasm]

3914. r_0126_rvs_complex_formation
   YCR048W_folding [endoplasmic reticulum membrane] => r_0126_rvs_complex [cytoplasm]

3915. r_0127_1_fwd_complex_formation
   YCR048W_folding [endoplasmic reticulum membrane] => r_0127_1_fwd_complex [cytoplasm]

3916. r_0127_1_rvs_complex_formation
   YCR048W_folding [endoplasmic reticulum membrane] => r_0127_1_rvs_complex [cytoplasm]

3917. r_0128_fwd_complex_formation
   YCR048W_folding [endoplasmic reticulum membrane] => r_0128_fwd_complex [cytoplasm]

3918. r_0128_rvs_complex_formation
   YCR048W_folding [endoplasmic reticulum membrane] => r_0128_rvs_complex [cytoplasm]

3919. r_0129_fwd_complex_formation
   YCR048W_folding [endoplasmic reticulum membrane] => r_0129_fwd_complex [cytoplasm]

3920. r_0129_rvs_complex_formation
   YCR048W_folding [endoplasmic reticulum membrane] => r_0129_rvs_complex [cytoplasm]

3921. r_0130_fwd_complex_formation
   YCR048W_folding [endoplasmic reticulum membrane] => r_0130_fwd_complex [cytoplasm]

3922. r_0130_rvs_complex_formation
   YCR048W_folding [endoplasmic reticulum membrane] => r_0130_rvs_complex [cytoplasm]

3923. r_0131_fwd_complex_formation
   YCR048W_folding [endoplasmic reticulum membrane] => r_0131_fwd_complex [cytoplasm]

3924. r_0131_rvs_complex_formation
   YCR048W_folding [endoplasmic reticulum membrane] => r_0131_rvs_complex [cytoplasm]

3925. r_0132_1_fwd_complex_formation
   YCR048W_folding [endoplasmic reticulum membrane] => r_0132_1_fwd_complex [cytoplasm]

3926. r_0132_1_rvs_complex_formation
   YCR048W_folding [endoplasmic reticulum membrane] => r_0132_1_rvs_complex [cytoplasm]

3927. r_0133_fwd_complex_formation
   YCR048W_folding [endoplasmic reticulum membrane] => r_0133_fwd_complex [cytoplasm]

3928. r_0133_rvs_complex_formation
   YCR048W_folding [endoplasmic reticulum membrane] => r_0133_rvs_complex [cytoplasm]

3929. r_0134_fwd_complex_formation
   YCR048W_folding [endoplasmic reticulum membrane] => r_0134_fwd_complex [cytoplasm]

3930. r_0134_rvs_complex_formation
   YCR048W_folding [endoplasmic reticulum membrane] => r_0134_rvs_complex [cytoplasm]

3931. r_0135_fwd_complex_formation
   YCR048W_folding [endoplasmic reticulum membrane] => r_0135_fwd_complex [cytoplasm]

3932. r_0135_rvs_complex_formation
   YCR048W_folding [endoplasmic reticulum membrane] => r_0135_rvs_complex [cytoplasm]

3933. r_2368_1_complex_formation
   YCR048W_folding [endoplasmic reticulum membrane] => r_2368_1_complex [cytoplasm]

3934. r_2369_1_complex_formation
   YCR048W_folding [endoplasmic reticulum membrane] => r_2369_1_complex [cytoplasm]

3935. r_2370_1_complex_formation
   YCR048W_folding [endoplasmic reticulum membrane] => r_2370_1_complex [cytoplasm]

3936. r_2371_1_complex_formation
   YCR048W_folding [endoplasmic reticulum membrane] => r_2371_1_complex [cytoplasm]

3937. r_2372_1_complex_formation
   YCR048W_folding [endoplasmic reticulum membrane] => r_2372_1_complex [cytoplasm]

3938. r_2373_1_complex_formation
   YCR048W_folding [endoplasmic reticulum membrane] => r_2373_1_complex [cytoplasm]

3939. r_2374_1_complex_formation
   YCR048W_folding [endoplasmic reticulum membrane] => r_2374_1_complex [cytoplasm]

3940. r_2375_1_complex_formation
   YCR048W_folding [endoplasmic reticulum membrane] => r_2375_1_complex [cytoplasm]

3941. r_2376_1_complex_formation
   YCR048W_folding [endoplasmic reticulum membrane] => r_2376_1_complex [cytoplasm]

3942. r_2377_1_complex_formation
   YCR048W_folding [endoplasmic reticulum membrane] => r_2377_1_complex [cytoplasm]

3943. r_2378_1_complex_formation
   YCR048W_folding [endoplasmic reticulum membrane] => r_2378_1_complex [cytoplasm]

3944. r_2379_1_complex_formation
   YCR048W_folding [endoplasmic reticulum membrane] => r_2379_1_complex [cytoplasm]

3945. r_2380_1_complex_formation
   YCR048W_folding [endoplasmic reticulum membrane] => r_2380_1_complex [cytoplasm]

3946. r_2381_1_complex_formation
   YCR048W_folding [endoplasmic reticulum membrane] => r_2381_1_complex [cytoplasm]

3947. r_2382_1_complex_formation
   YCR048W_folding [endoplasmic reticulum membrane] => r_2382_1_complex [cytoplasm]

3948. r_2383_1_complex_formation
   YCR048W_folding [endoplasmic reticulum membrane] => r_2383_1_complex [cytoplasm]

3949. r_2384_1_complex_formation
   YCR048W_folding [endoplasmic reticulum membrane] => r_2384_1_complex [cytoplasm]

3950. r_2385_1_complex_formation
   YCR048W_folding [endoplasmic reticulum membrane] => r_2385_1_complex [cytoplasm]

3951. r_2386_1_complex_formation
   YCR048W_folding [endoplasmic reticulum membrane] => r_2386_1_complex [cytoplasm]

3952. r_2387_1_complex_formation
   YCR048W_folding [endoplasmic reticulum membrane] => r_2387_1_complex [cytoplasm]

3953. r_2388_1_complex_formation
   YCR048W_folding [endoplasmic reticulum membrane] => r_2388_1_complex [cytoplasm]

3954. r_2389_1_complex_formation
   YCR048W_folding [endoplasmic reticulum membrane] => r_2389_1_complex [cytoplasm]

3955. r_2390_1_complex_formation
   YCR048W_folding [endoplasmic reticulum membrane] => r_2390_1_complex [cytoplasm]

3956. r_2391_1_complex_formation
   YCR048W_folding [endoplasmic reticulum membrane] => r_2391_1_complex [cytoplasm]

3957. r_2392_1_complex_formation
   YCR048W_folding [endoplasmic reticulum membrane] => r_2392_1_complex [cytoplasm]

3958. r_2393_1_complex_formation
   YCR048W_folding [endoplasmic reticulum membrane] => r_2393_1_complex [cytoplasm]

3959. r_2394_1_complex_formation
   YCR048W_folding [endoplasmic reticulum membrane] => r_2394_1_complex [cytoplasm]

3960. r_2395_1_complex_formation
   YCR048W_folding [endoplasmic reticulum membrane] => r_2395_1_complex [cytoplasm]

3961. r_2396_1_complex_formation
   YCR048W_folding [endoplasmic reticulum membrane] => r_2396_1_complex [cytoplasm]

3962. r_2397_1_complex_formation
   YCR048W_folding [endoplasmic reticulum membrane] => r_2397_1_complex [cytoplasm]

3963. Importing YCR053W into n
   YCR053W_peptide [cytoplasm] => YCR053W_peptide [nucleus]

3964. export YCR053W subunit from n
   YCR053W_subunit [nucleus] => YCR053W_subunit [cytoplasm]

3965. YCR068W Signal peptidase
   H2O [cytoplasm] + YCR068W_translocate_3 [cytoplasm] => YCR068W [endoplasmic reticulum] + YCR068W_sp [endoplasmic reticulum]

3966. YCR068W_export sp to cytosol
   YCR068W_sp [endoplasmic reticulum] => YCR068W_sp [cytoplasm]

3967. YCR068W M9 ERADM sec Sbh1p Sss1p Ssh1p Cdc48p Ubx2p Ufd1p Npl4p complex
   8 Ubiquitin_for_Transfer [cytoplasm] + YCR068W_M9_misf_G5 [endoplasmic reticulum] => 8 Ubiquitin [cytoplasm] + YCR068W_M9_misf_G6 [cytoplasm]

3968. YCR068W M9 ERAD sec Dsk2p Rad23p Png1p Uba1p complex
   YCR068W_M9_misf_G6 [cytoplasm] => 6 N-acetyl-alpha-D-glucosamine 1-phosphate [cytoplasm] + 21 D-mannose [endoplasmic reticulum] + YCR068W_misfolding [cytoplasm]

3969. YCR068W_M8_COPII_common_ERGLA_Sec12p_Sar1p_Sec23p_Sec24p_Erv29p COPII formation
   YCR068W_M8_COP_coated [endoplasmic reticulum] => YCR068W_M8_COP_coated [cytoplasm]

3970. YCR068W_M8_COPII_common_ERGLA_Ypt1p_Uso1p_bug1p_Bet3p_Bet5p_Trs20p_Trs23p_Trs31p_Trs33p COPII fusion
   H2O [cytoplasm] + GTP [cytoplasm] + YCR068W_M8_COP_coated [cytoplasm] => H+ [cytoplasm] + phosphate [cytoplasm] + GDP [cytoplasm] + YCR068W_M8 [Golgi]

3971. YCR068W M8 GNG G4 mature GLER COPI formation Arf1p Gea1p Gea2p Rer1p Erd2p Cop1p Sec26p Sec27p Sec21p Ret2p Sec28p Ret3p
   2 H2O [cytoplasm] + 2 GTP [cytoplasm] + YCR068W_M8_GNG_G4_mature [Golgi] => 2 H+ [cytoplasm] + 2 phosphate [cytoplasm] + 2 GDP [cytoplasm] + YCR068W_M8_GNG_G4_mature_COPI_G1 [cytoplasm]

3972. YCR068W M8 GNG G4 mature GLER COPI uncoating and fission Rer1p Ret2p Cop1p Sec27p Sec21p Bet1p
   YCR068W_M8_GNG_G4_mature_COPI_G1 [cytoplasm] => YCR068W_mature [endoplasmic reticulum]

3973. YCR068W_M8_GNG_G4_mature_GLER3_final demand
   YCR068W_mature [endoplasmic reticulum] => YCR068W_folding [endoplasmic reticulum membrane]

3974. r_3264_5_complex_formation
   YCR068W_folding [endoplasmic reticulum membrane] => r_3264_5_complex [cytoplasm]

3975. r_3297_1_complex_formation
   YCR068W_folding [endoplasmic reticulum membrane] => r_3297_1_complex [cytoplasm]

3976. YCR075C_Post_translation_PSTA_sec_BIP_NEFS_complex
   7 H2O [cytoplasm] + 7 ATP [cytoplasm] + YCR075C_translocate_3 [cytoplasm] => 7 H+ [cytoplasm] + 7 phosphate [cytoplasm] + 7 ADP [cytoplasm] + YCR075C [endoplasmic reticulum]

3977. YCR075C M9 ERADM sec Sbh1p Sss1p Ssh1p Cdc48p Ubx2p Ufd1p Npl4p complex
   8 Ubiquitin_for_Transfer [cytoplasm] + YCR075C_M9_misf_G5 [endoplasmic reticulum] => 8 Ubiquitin [cytoplasm] + YCR075C_M9_misf_G6 [cytoplasm]

3978. YCR075C M9 ERAD sec Dsk2p Rad23p Png1p Uba1p complex
   YCR075C_M9_misf_G6 [cytoplasm] => 2 N-acetyl-alpha-D-glucosamine 1-phosphate [cytoplasm] + 7 D-mannose [endoplasmic reticulum] + YCR075C_misfolding [cytoplasm]

3979. YCR075C_M8_COPII_common_ERGLA_Sec12p_Sar1p_Sec23p_Sec24p_Erv29p COPII formation
   YCR075C_M8_COP_coated [endoplasmic reticulum] => YCR075C_M8_COP_coated [cytoplasm]

3980. YCR075C_M8_COPII_common_ERGLA_Ypt1p_Uso1p_bug1p_Bet3p_Bet5p_Trs20p_Trs23p_Trs31p_Trs33p COPII fusion
   H2O [cytoplasm] + GTP [cytoplasm] + YCR075C_M8_COP_coated [cytoplasm] => H+ [cytoplasm] + phosphate [cytoplasm] + GDP [cytoplasm] + YCR075C_M8 [Golgi]

3981. YCR075C M8 GNG G4 mature GLER COPI formation Arf1p Gea1p Gea2p Rer1p Erd2p Cop1p Sec26p Sec27p Sec21p Ret2p Sec28p Ret3p
   2 H2O [cytoplasm] + 2 GTP [cytoplasm] + YCR075C_M8_GNG_G4_mature [Golgi] => 2 H+ [cytoplasm] + 2 phosphate [cytoplasm] + 2 GDP [cytoplasm] + YCR075C_M8_GNG_G4_mature_COPI_G1 [cytoplasm]

3982. YCR075C M8 GNG G4 mature GLER COPI uncoating and fission Rer1p Ret2p Cop1p Sec27p Sec21p Bet1p
   YCR075C_M8_GNG_G4_mature_COPI_G1 [cytoplasm] => YCR075C_mature [endoplasmic reticulum]

3983. YCR075C_M8_GNG_G4_mature_GLER3_final demand
   YCR075C_mature [endoplasmic reticulum] => YCR075C_folding [endoplasmic reticulum membrane]

3984. r_1193_complex_formation
   YCR075C_folding [endoplasmic reticulum membrane] => r_1193_complex [cytoplasm]

3985. YCR083W_Post_translation_PSTA_sec_BIP_NEFS_complex
   3 H2O [cytoplasm] + 3 ATP [cytoplasm] + YCR083W_translocate_3 [cytoplasm] => 3 H+ [cytoplasm] + 3 phosphate [cytoplasm] + 3 ADP [cytoplasm] + YCR083W [endoplasmic reticulum]

3986. YCR083W_DSB_Survaliancecplx formation of misfoled protein_Yos9p_Hrd1p_Hrd3p
   8 Ubiquitin_for_Transfer [cytoplasm] + YCR083W_DSB_misf_G5 [endoplasmic reticulum] => 8 Ubiquitin [cytoplasm] + YCR083W_DSB_misf_G6 [cytoplasm]

3987. YCR083W_DSB_COPII_common_ERGLA_Sec12p_Sar1p_Sec23p_Sec24p_Erv29p COPII formation
   YCR083W_DSB_COP_coated [endoplasmic reticulum] => YCR083W_DSB_COP_coated [cytoplasm]

3988. YCR083W_DSB_COPII_common_ERGLA_Ypt1p_Uso1p_bug1p_Bet3p_Bet5p_Trs20p_Trs23p_Trs31p_Trs33p COPII fusion
   H2O [cytoplasm] + GTP [cytoplasm] + YCR083W_DSB_COP_coated [cytoplasm] => H+ [cytoplasm] + phosphate [cytoplasm] + GDP [cytoplasm] + YCR083W_DSB [Golgi]

3989. YCR083W DSB mature transportFromGolgiToOthercompartment
   YCR083W_DSB_mature [Golgi] => YCR083W_folding [mitochondrion]

3990. r_0551_complex_formation
   YBL064C_folding [mitochondrion] + 2 YCR083W_folding [mitochondrion] => r_0551_complex [cytoplasm]

3991. r_1039_1_complex_formation
   2 YCR083W_folding [mitochondrion] + 2 YHR106W_folding [mitochondrion] => r_1039_1_complex [cytoplasm]

3992. r_1039_2_complex_formation
   2 YPL091W_folding [cytoplasm] + 2 YCR083W_folding [mitochondrion] => r_1039_2_complex [cytoplasm]

3993. YCR098C_Post_translation_PSTA_sec_BIP_NEFS_complex
   13 H2O [cytoplasm] + 13 ATP [cytoplasm] + YCR098C_translocate_3 [cytoplasm] => 13 H+ [cytoplasm] + 13 phosphate [cytoplasm] + 13 ADP [cytoplasm] + YCR098C [endoplasmic reticulum]

3994. YCR098C_M9_Survaliancecplx formation of misfoled protein_Yos9p_Hrd1p_Hrd3p
   8 Ubiquitin_for_Transfer [cytoplasm] + YCR098C_M9_misf_G5 [endoplasmic reticulum] => 8 Ubiquitin [cytoplasm] + YCR098C_M9_misf_G6 [cytoplasm]

3995. YCR098C M9 ERAD sec Dsk2p Rad23p Png1p Uba1p complex
   YCR098C_M9_misf_G6 [cytoplasm] => 2 N-acetyl-alpha-D-glucosamine 1-phosphate [cytoplasm] + 7 D-mannose [endoplasmic reticulum] + YCR098C_misfolding [cytoplasm]

3996. YCR098C_M8_COPII_common_ERGLA_Sec12p_Sar1p_Sec23p_Sec24p_Erv29p COPII formation
   YCR098C_M8_COP_coated [endoplasmic reticulum] => YCR098C_M8_COP_coated [cytoplasm]

3997. YCR098C_M8_COPII_common_ERGLA_Ypt1p_Uso1p_bug1p_Bet3p_Bet5p_Trs20p_Trs23p_Trs31p_Trs33p COPII fusion
   H2O [cytoplasm] + GTP [cytoplasm] + YCR098C_M8_COP_coated [cytoplasm] => H+ [cytoplasm] + phosphate [cytoplasm] + GDP [cytoplasm] + YCR098C_M8 [Golgi]

3998. YCR098C M8 GNG G4 mature LDSV Arf1p Sec3p Sec5p Sec6p Sec8p Sec10p Sec15p Exo70p Exo84p Sec4p Chc1p Clc1p
   H2O [cytoplasm] + GTP [cytoplasm] + YCR098C_M8_GNG_G4_mature [Golgi] => H+ [cytoplasm] + phosphate [cytoplasm] + GDP [cytoplasm] + YCR098C_folding [cell envelope]

3999. r_1169_fwd_complex_formation
   YCR098C_folding [cell envelope] => r_1169_fwd_complex [cytoplasm]

4000. r_1169_rvs_complex_formation
   YCR098C_folding [cell envelope] => r_1169_rvs_complex [cytoplasm]

4001. r_1170_fwd_complex_formation
   YCR098C_folding [cell envelope] => r_1170_fwd_complex [cytoplasm]

4002. r_1170_rvs_complex_formation
   YCR098C_folding [cell envelope] => r_1170_rvs_complex [cytoplasm]

4003. r_3606_fwd_complex_formation
   YCR098C_folding [cell envelope] => r_3606_fwd_complex [cytoplasm]

4004. r_3606_rvs_complex_formation
   YCR098C_folding [cell envelope] => r_3606_rvs_complex [cytoplasm]

4005. r_3607_fwd_complex_formation
   YCR098C_folding [cell envelope] => r_3607_fwd_complex [cytoplasm]

4006. r_3607_rvs_complex_formation
   YCR098C_folding [cell envelope] => r_3607_rvs_complex [cytoplasm]

4007. Importing YDL004W into m
   YDL004W_peptide [cytoplasm] => YDL004W_peptide [mitochondrion]

4008. export YDL004W subunit from m
   YDL004W_subunit [mitochondrion] => YDL004W_subunit [cytoplasm]

4009. YDL015C_Post_translation_PSTA_sec_BIP_NEFS_complex
   8 H2O [cytoplasm] + 8 ATP [cytoplasm] + YDL015C_translocate_3 [cytoplasm] => 8 H+ [cytoplasm] + 8 phosphate [cytoplasm] + 8 ADP [cytoplasm] + YDL015C [endoplasmic reticulum]

4010. YDL015C_ERADM_sec_Sbh1p_Sss1p_Ssh1p_Cdc48p_Ubx2p_Ufd1p_Npl4p_complex
   8 Ubiquitin_for_Transfer [cytoplasm] + YDL015C_misf_G5 [endoplasmic reticulum] => 8 Ubiquitin [cytoplasm] + YDL015C_misf_G6 [cytoplasm]

4011. YDL015C_COPII_common_ERGLA_Sec12p_Sar1p_Sec23p_Sec24p_Erv29p COPII formation
   YDL015C_COP_coated [endoplasmic reticulum] => YDL015C_COP_coated [cytoplasm]

4012. YDL015C_COPII_common_ERGLA_Ypt1p_Uso1p_bug1p_Bet3p_Bet5p_Trs20p_Trs23p_Trs31p_Trs33p COPII fusion
   H2O [cytoplasm] + GTP [cytoplasm] + YDL015C_COP_coated [cytoplasm] => H+ [cytoplasm] + phosphate [cytoplasm] + GDP [cytoplasm] + YDL015C [Golgi]

4013. YDL015C mature GLER COPI formation Arf1p Gea1p Gea2p Rer1p Erd2p Cop1p Sec26p Sec27p Sec21p Ret2p Sec28p Ret3p
   2 H2O [cytoplasm] + 2 GTP [cytoplasm] + YDL015C_mature [Golgi] => 2 H+ [cytoplasm] + 2 phosphate [cytoplasm] + 2 GDP [cytoplasm] + YDL015C_mature_COPI_G1 [cytoplasm]

4014. YDL015C mature GLER COPI uncoating and fission Rer1p Ret2p Cop1p Sec27p Sec21p Bet1p
   YDL015C_mature_COPI_G1 [cytoplasm] => YDL015C_mature [endoplasmic reticulum]

4015. YDL015C_mature_GLER3_final demand
   YDL015C_mature [endoplasmic reticulum] => YDL015C_folding [endoplasmic reticulum membrane]

4016. r_2175_complex_formation
   YDL015C_folding [endoplasmic reticulum membrane] => r_2175_complex [cytoplasm]

4017. r_2176_complex_formation
   YDL015C_folding [endoplasmic reticulum membrane] => r_2176_complex [cytoplasm]

4018. r_2177_complex_formation
   YDL015C_folding [endoplasmic reticulum membrane] => r_2177_complex [cytoplasm]

4019. r_2178_complex_formation
   YDL015C_folding [endoplasmic reticulum membrane] => r_2178_complex [cytoplasm]

4020. r_2179_complex_formation
   YDL015C_folding [endoplasmic reticulum membrane] => r_2179_complex [cytoplasm]

4021. r_2180_complex_formation
   YDL015C_folding [endoplasmic reticulum membrane] => r_2180_complex [cytoplasm]

4022. r_2181_complex_formation
   YDL015C_folding [endoplasmic reticulum membrane] => r_2181_complex [cytoplasm]

4023. YDL024C Signal peptidase
   H2O [cytoplasm] + YDL024C_translocate_3 [cytoplasm] => YDL024C [endoplasmic reticulum] + YDL024C_sp [endoplasmic reticulum]

4024. YDL024C_export sp to cytosol
   YDL024C_sp [endoplasmic reticulum] => YDL024C_sp [cytoplasm]

4025. YDL024C_M9_Survaliancecplx formation of misfoled protein_Yos9p_Hrd1p_Hrd3p
   8 Ubiquitin_for_Transfer [cytoplasm] + YDL024C_M9_misf_G5 [endoplasmic reticulum] => 8 Ubiquitin [cytoplasm] + YDL024C_M9_misf_G6 [cytoplasm]

4026. YDL024C M9 ERAD sec Dsk2p Rad23p Png1p Uba1p complex
   YDL024C_M9_misf_G6 [cytoplasm] => 22 N-acetyl-alpha-D-glucosamine 1-phosphate [cytoplasm] + 77 D-mannose [endoplasmic reticulum] + YDL024C_misfolding [cytoplasm]

4027. YDL024C_M8_COPII_common_ERGLA_Sec12p_Sar1p_Sec23p_Sec24p_Erv29p COPII formation
   YDL024C_M8_COP_coated [endoplasmic reticulum] => YDL024C_M8_COP_coated [cytoplasm]

4028. YDL024C_M8_COPII_common_ERGLA_Ypt1p_Uso1p_bug1p_Bet3p_Bet5p_Trs20p_Trs23p_Trs31p_Trs33p COPII fusion
   H2O [cytoplasm] + GTP [cytoplasm] + YDL024C_M8_COP_coated [cytoplasm] => H+ [cytoplasm] + phosphate [cytoplasm] + GDP [cytoplasm] + YDL024C_M8 [Golgi]

4029. YDL024C M8 GNG G4 mature CPYI Gga1p Gga2p Arf1p Apl4p Apl2p Apm1p Aps1p Chc1p Clc1p Pep12p Vps45p Vps5p Swa2p
   4 H2O [cytoplasm] + 4 GTP [cytoplasm] + YDL024C_M8_GNG_G4_mature [Golgi] => 4 H+ [cytoplasm] + 4 phosphate [cytoplasm] + 4 GDP [cytoplasm] + YDL024C_M8_GNG_G4_mature_CPY_G1 [vacuole]

4030. YDL024C M8 GNG G4 mature CPYII Vps4p Vps27p Apl6p Aps3p Apm3p Apl5p Vam3p
   H2O [cytoplasm] + ATP [cytoplasm] + YDL024C_M8_GNG_G4_mature_CPY_G1 [vacuole] => H+ [cytoplasm] + phosphate [cytoplasm] + ADP [cytoplasm] + YDL024C_folding [vacuole]

4031. r_2064_complex_formation
   YDL024C_folding [vacuole] => r_2064_complex [cytoplasm]

4032. r_4216_fwd_complex_formation
   YDL024C_folding [vacuole] => r_4216_fwd_complex [cytoplasm]

4033. r_4216_rvs_complex_formation
   YDL024C_folding [vacuole] => r_4216_rvs_complex [cytoplasm]

4034. Importing YDL042C into n
   YDL042C_peptide [cytoplasm] => YDL042C_peptide [nucleus]

4035. export YDL042C subunit from n
   YDL042C_subunit [nucleus] => YDL042C_subunit [cytoplasm]

4036. YDL052C Signal peptidase
   H2O [cytoplasm] + YDL052C_translocate_3 [cytoplasm] => YDL052C [endoplasmic reticulum] + YDL052C_sp [endoplasmic reticulum]

4037. YDL052C_export sp to cytosol
   YDL052C_sp [endoplasmic reticulum] => YDL052C_sp [cytoplasm]

4038. YDL052C_ERADM_sec_Sbh1p_Sss1p_Ssh1p_Cdc48p_Ubx2p_Ufd1p_Npl4p_complex
   8 Ubiquitin_for_Transfer [cytoplasm] + YDL052C_misf_G5 [endoplasmic reticulum] => 8 Ubiquitin [cytoplasm] + YDL052C_misf_G6 [cytoplasm]

4039. YDL052C_COPII_common_ERGLA_Sec12p_Sar1p_Sec23p_Sec24p_Erv29p COPII formation
   YDL052C_COP_coated [endoplasmic reticulum] => YDL052C_COP_coated [cytoplasm]

4040. YDL052C_COPII_common_ERGLA_Ypt1p_Uso1p_bug1p_Bet3p_Bet5p_Trs20p_Trs23p_Trs31p_Trs33p COPII fusion
   H2O [cytoplasm] + GTP [cytoplasm] + YDL052C_COP_coated [cytoplasm] => H+ [cytoplasm] + phosphate [cytoplasm] + GDP [cytoplasm] + YDL052C [Golgi]

4041. YDL052C mature GLER COPI formation Arf1p Gea1p Gea2p Rer1p Erd2p Cop1p Sec26p Sec27p Sec21p Ret2p Sec28p Ret3p
   2 H2O [cytoplasm] + 2 GTP [cytoplasm] + YDL052C_mature [Golgi] => 2 H+ [cytoplasm] + 2 phosphate [cytoplasm] + 2 GDP [cytoplasm] + YDL052C_mature_COPI_G1 [cytoplasm]

4042. YDL052C mature GLER COPI uncoating and fission Rer1p Ret2p Cop1p Sec27p Sec21p Bet1p
   YDL052C_mature_COPI_G1 [cytoplasm] => YDL052C_mature [endoplasmic reticulum]

4043. Importing YDL066W into m
   YDL066W_peptide [cytoplasm] => YDL066W_peptide [mitochondrion]

4044. export YDL066W subunit from m
   YDL066W_subunit [mitochondrion] => YDL066W_subunit [cytoplasm]

4045. Importing YDL067C into m
   YDL067C_peptide [cytoplasm] => YDL067C_peptide [mitochondrion]

4046. export YDL067C subunit from m
   YDL067C_subunit [mitochondrion] => YDL067C_subunit [cytoplasm]

4047. Importing YDL078C into p
   YDL078C_peptide [cytoplasm] => YDL078C_peptide [peroxisome]

4048. export YDL078C subunit from p
   YDL078C_subunit [peroxisome] => YDL078C_subunit [cytoplasm]

4049. Importing YDL080C into n
   YDL080C_peptide [cytoplasm] => YDL080C_peptide [nucleus]

4050. export YDL080C subunit from n
   YDL080C_subunit [nucleus] => YDL080C_subunit [cytoplasm]

4051. Importing YDL085W into m
   YDL085W_peptide [cytoplasm] => YDL085W_peptide [mitochondrion]

4052. export YDL085W subunit from m
   YDL085W_subunit [mitochondrion] => YDL085W_subunit [cytoplasm]

4053. YDL093W_Post_translation_PSTA_sec_BIP_NEFS_complex
   19 H2O [cytoplasm] + 19 ATP [cytoplasm] + YDL093W_translocate_3 [cytoplasm] => 19 H+ [cytoplasm] + 19 phosphate [cytoplasm] + 19 ADP [cytoplasm] + YDL093W [endoplasmic reticulum]

4054. YDL093W M9 ERADM sec Sbh1p Sss1p Ssh1p Cdc48p Ubx2p Ufd1p Npl4p complex
   8 Ubiquitin_for_Transfer [cytoplasm] + YDL093W_M9_misf_G5 [endoplasmic reticulum] => 8 Ubiquitin [cytoplasm] + YDL093W_M9_misf_G6 [cytoplasm]

4055. YDL093W M9 ERAD sec Dsk2p Rad23p Png1p Uba1p complex
   YDL093W_M9_misf_G6 [cytoplasm] => 8 N-acetyl-alpha-D-glucosamine 1-phosphate [cytoplasm] + 28 D-mannose [endoplasmic reticulum] + YDL093W_misfolding [cytoplasm]

4056. YDL093W_M8_COPII_common_ERGLA_Sec12p_Sar1p_Sec23p_Sec24p_Erv29p COPII formation
   YDL093W_M8_COP_coated [endoplasmic reticulum] => YDL093W_M8_COP_coated [cytoplasm]

4057. YDL093W_M8_COPII_common_ERGLA_Ypt1p_Uso1p_bug1p_Bet3p_Bet5p_Trs20p_Trs23p_Trs31p_Trs33p COPII fusion
   H2O [cytoplasm] + GTP [cytoplasm] + YDL093W_M8_COP_coated [cytoplasm] => H+ [cytoplasm] + phosphate [cytoplasm] + GDP [cytoplasm] + YDL093W_M8 [Golgi]

4058. YDL093W M8 GNG G4 mature GLER COPI formation Arf1p Gea1p Gea2p Rer1p Erd2p Cop1p Sec26p Sec27p Sec21p Ret2p Sec28p Ret3p
   2 H2O [cytoplasm] + 2 GTP [cytoplasm] + YDL093W_M8_GNG_G4_mature [Golgi] => 2 H+ [cytoplasm] + 2 phosphate [cytoplasm] + 2 GDP [cytoplasm] + YDL093W_M8_GNG_G4_mature_COPI_G1 [cytoplasm]

4059. YDL093W M8 GNG G4 mature GLER COPI uncoating and fission Rer1p Ret2p Cop1p Sec27p Sec21p Bet1p
   YDL093W_M8_GNG_G4_mature_COPI_G1 [cytoplasm] => YDL093W_mature [endoplasmic reticulum]

4060. YDL093W_M8_GNG_G4_mature_GLER3_final demand
   YDL093W_mature [endoplasmic reticulum] => YDL093W_folding [endoplasmic reticulum membrane]

4061. r_0362_2_complex_formation
   YDL093W_folding [endoplasmic reticulum membrane] => r_0362_2_complex [cytoplasm]

4062. YDL095W_Post_translation_PSTA_sec_BIP_NEFS_complex
   20 H2O [cytoplasm] + 20 ATP [cytoplasm] + YDL095W_translocate_3 [cytoplasm] => 20 H+ [cytoplasm] + 20 phosphate [cytoplasm] + 20 ADP [cytoplasm] + YDL095W [endoplasmic reticulum]

4063. YDL095W M9 ERADM sec Sbh1p Sss1p Ssh1p Cdc48p Ubx2p Ufd1p Npl4p complex
   8 Ubiquitin_for_Transfer [cytoplasm] + YDL095W_M9_misf_G5 [endoplasmic reticulum] => 8 Ubiquitin [cytoplasm] + YDL095W_M9_misf_G6 [cytoplasm]

4064. YDL095W M9 ERAD sec Dsk2p Rad23p Png1p Uba1p complex
   YDL095W_M9_misf_G6 [cytoplasm] => 6 N-acetyl-alpha-D-glucosamine 1-phosphate [cytoplasm] + 21 D-mannose [endoplasmic reticulum] + YDL095W_misfolding [cytoplasm]

4065. YDL095W_M8_COPII_common_ERGLA_Sec12p_Sar1p_Sec23p_Sec24p_Erv29p COPII formation
   YDL095W_M8_COP_coated [endoplasmic reticulum] => YDL095W_M8_COP_coated [cytoplasm]

4066. YDL095W_M8_COPII_common_ERGLA_Ypt1p_Uso1p_bug1p_Bet3p_Bet5p_Trs20p_Trs23p_Trs31p_Trs33p COPII fusion
   H2O [cytoplasm] + GTP [cytoplasm] + YDL095W_M8_COP_coated [cytoplasm] => H+ [cytoplasm] + phosphate [cytoplasm] + GDP [cytoplasm] + YDL095W_M8 [Golgi]

4067. YDL095W M8 GNG G4 mature GLER COPI formation Arf1p Gea1p Gea2p Rer1p Erd2p Cop1p Sec26p Sec27p Sec21p Ret2p Sec28p Ret3p
   2 H2O [cytoplasm] + 2 GTP [cytoplasm] + YDL095W_M8_GNG_G4_mature [Golgi] => 2 H+ [cytoplasm] + 2 phosphate [cytoplasm] + 2 GDP [cytoplasm] + YDL095W_M8_GNG_G4_mature_COPI_G1 [cytoplasm]

4068. YDL095W M8 GNG G4 mature GLER COPI uncoating and fission Rer1p Ret2p Cop1p Sec27p Sec21p Bet1p
   YDL095W_M8_GNG_G4_mature_COPI_G1 [cytoplasm] => YDL095W_mature [endoplasmic reticulum]

4069. YDL095W_M8_GNG_G4_mature_GLER3_final demand
   YDL095W_mature [endoplasmic reticulum] => YDL095W_folding [endoplasmic reticulum membrane]

4070. Importing YDL120W into m
   YDL120W_peptide [cytoplasm] => YDL120W_peptide [mitochondrion]

4071. export YDL120W subunit from m
   YDL120W_subunit [mitochondrion] => YDL120W_subunit [cytoplasm]

4072. Importing YDL131W into m
   YDL131W_peptide [cytoplasm] => YDL131W_peptide [mitochondrion]

4073. export YDL131W subunit from m
   YDL131W_subunit [mitochondrion] => YDL131W_subunit [cytoplasm]

4074. Importing YDL142C into m
   YDL142C_peptide [cytoplasm] => YDL142C_peptide [mitochondrion]

4075. export YDL142C subunit from m
   YDL142C_subunit [mitochondrion] => YDL142C_subunit [cytoplasm]

4076. Importing YDL171C into m
   YDL171C_peptide [cytoplasm] => YDL171C_peptide [mitochondrion]

4077. export YDL171C subunit from m
   YDL171C_subunit [mitochondrion] => YDL171C_subunit [cytoplasm]

4078. Importing YDL174C into m
   YDL174C_peptide [cytoplasm] => YDL174C_peptide [mitochondrion]

4079. export YDL174C subunit from m
   YDL174C_subunit [mitochondrion] => YDL174C_subunit [cytoplasm]

4080. Importing YDL178W into m
   YDL178W_peptide [cytoplasm] => YDL178W_peptide [mitochondrion]

4081. export YDL178W subunit from m
   YDL178W_subunit [mitochondrion] => YDL178W_subunit [cytoplasm]

4082. Importing YDL198C into m
   YDL198C_peptide [cytoplasm] => YDL198C_peptide [mitochondrion]

4083. export YDL198C subunit from m
   YDL198C_subunit [mitochondrion] => YDL198C_subunit [cytoplasm]

4084. Importing YDL205C into n
   YDL205C_peptide [cytoplasm] => YDL205C_peptide [nucleus]

4085. export YDL205C subunit from n
   YDL205C_subunit [nucleus] => YDL205C_subunit [cytoplasm]

4086. YDL210W_Post_translation_PSTA_sec_BIP_NEFS_complex
   14 H2O [cytoplasm] + 14 ATP [cytoplasm] + YDL210W_translocate_3 [cytoplasm] => 14 H+ [cytoplasm] + 14 phosphate [cytoplasm] + 14 ADP [cytoplasm] + YDL210W [endoplasmic reticulum]

4087. YDL210W_Survaliancecplx formation of misfoled protein_Yos9p_Hrd1p_Hrd3p
   8 Ubiquitin_for_Transfer [cytoplasm] + YDL210W_misf_G5 [endoplasmic reticulum] => 8 Ubiquitin [cytoplasm] + YDL210W_misf_G6 [cytoplasm]

4088. YDL210W_COPII_common_ERGLA_Sec12p_Sar1p_Sec23p_Sec24p_Erv29p COPII formation
   YDL210W_COP_coated [endoplasmic reticulum] => YDL210W_COP_coated [cytoplasm]

4089. YDL210W_COPII_common_ERGLA_Ypt1p_Uso1p_bug1p_Bet3p_Bet5p_Trs20p_Trs23p_Trs31p_Trs33p COPII fusion
   H2O [cytoplasm] + GTP [cytoplasm] + YDL210W_COP_coated [cytoplasm] => H+ [cytoplasm] + phosphate [cytoplasm] + GDP [cytoplasm] + YDL210W [Golgi]

4090. YDL210W_mature_Direct vacuol transit pathway_Apl6p_Aps3p_Apm3p_Apl5p_Vam3p_Clc1p_Chc1p_Arf1p_Swa2p_Vps1p
   4 H2O [cytoplasm] + 4 GTP [cytoplasm] + YDL210W_mature [Golgi] => 4 H+ [cytoplasm] + 4 phosphate [cytoplasm] + 4 GDP [cytoplasm] + YDL210W_folding [vacuolar membrane]

4091. r_1101_1_complex_formation
   YDL210W_folding [vacuolar membrane] => r_1101_1_complex [cytoplasm]

4092. r_1102_complex_formation
   YDL210W_folding [vacuolar membrane] => r_1102_complex [cytoplasm]

4093. Importing YDL215C into m
   YDL215C_peptide [cytoplasm] => YDL215C_peptide [mitochondrion]

4094. export YDL215C subunit from m
   YDL215C_subunit [mitochondrion] => YDL215C_subunit [cytoplasm]

4095. Importing YDL236W into n
   YDL236W_peptide [cytoplasm] => YDL236W_peptide [nucleus]

4096. export YDL236W subunit from n
   YDL236W_subunit [nucleus] => YDL236W_subunit [cytoplasm]

4097. YDL245C_Post_translation_PSTA_sec_BIP_NEFS_complex
   14 H2O [cytoplasm] + 14 ATP [cytoplasm] + YDL245C_translocate_3 [cytoplasm] => 14 H+ [cytoplasm] + 14 phosphate [cytoplasm] + 14 ADP [cytoplasm] + YDL245C [endoplasmic reticulum]

4098. YDL245C_Survaliancecplx formation of misfoled protein_Yos9p_Hrd1p_Hrd3p
   8 Ubiquitin_for_Transfer [cytoplasm] + YDL245C_misf_G5 [endoplasmic reticulum] => 8 Ubiquitin [cytoplasm] + YDL245C_misf_G6 [cytoplasm]

4099. YDL245C_COPII_common_ERGLA_Sec12p_Sar1p_Sec23p_Sec24p_Erv29p COPII formation
   YDL245C_COP_coated [endoplasmic reticulum] => YDL245C_COP_coated [cytoplasm]

4100. YDL245C_COPII_common_ERGLA_Ypt1p_Uso1p_bug1p_Bet3p_Bet5p_Trs20p_Trs23p_Trs31p_Trs33p COPII fusion
   H2O [cytoplasm] + GTP [cytoplasm] + YDL245C_COP_coated [cytoplasm] => H+ [cytoplasm] + phosphate [cytoplasm] + GDP [cytoplasm] + YDL245C [Golgi]

4101. YDL245C mature LDSV Arf1p Sec3p Sec5p Sec6p Sec8p Sec10p Sec15p Exo70p Exo84p Sec4p Chc1p Clc1p
   H2O [cytoplasm] + GTP [cytoplasm] + YDL245C_mature [Golgi] => H+ [cytoplasm] + phosphate [cytoplasm] + GDP [cytoplasm] + YDL245C_folding [cell envelope]

4102. r_1134_1_complex_formation
   YDL245C_folding [cell envelope] => r_1134_1_complex [cytoplasm]

4103. r_1139_1_complex_formation
   YDL245C_folding [cell envelope] => r_1139_1_complex [cytoplasm]

4104. r_1166_1_complex_formation
   YDL245C_folding [cell envelope] => r_1166_1_complex [cytoplasm]

4105. r_1717_1_fwd_complex_formation
   YDL245C_folding [cell envelope] => r_1717_1_fwd_complex [cytoplasm]

4106. r_1717_1_rvs_complex_formation
   YDL245C_folding [cell envelope] => r_1717_1_rvs_complex [cytoplasm]

4107. r_1908_1_fwd_complex_formation
   YDL245C_folding [cell envelope] => r_1908_1_fwd_complex [cytoplasm]

4108. r_1908_1_rvs_complex_formation
   YDL245C_folding [cell envelope] => r_1908_1_rvs_complex [cytoplasm]

4109. r_1910_1_fwd_complex_formation
   YDL245C_folding [cell envelope] => r_1910_1_fwd_complex [cytoplasm]

4110. r_1910_1_rvs_complex_formation
   YDL245C_folding [cell envelope] => r_1910_1_rvs_complex [cytoplasm]

4111. r_2105_1_fwd_complex_formation
   YDL245C_folding [cell envelope] => r_2105_1_fwd_complex [cytoplasm]

4112. r_2105_1_rvs_complex_formation
   YDL245C_folding [cell envelope] => r_2105_1_rvs_complex [cytoplasm]

4113. r_4395_1_fwd_complex_formation
   YDL245C_folding [cell envelope] => r_4395_1_fwd_complex [cytoplasm]

4114. r_4395_1_rvs_complex_formation
   YDL245C_folding [cell envelope] => r_4395_1_rvs_complex [cytoplasm]

4115. YDL247W_Post_translation_PSTA_sec_BIP_NEFS_complex
   15 H2O [cytoplasm] + 15 ATP [cytoplasm] + YDL247W_translocate_3 [cytoplasm] => 15 H+ [cytoplasm] + 15 phosphate [cytoplasm] + 15 ADP [cytoplasm] + YDL247W [endoplasmic reticulum]

4116. YDL247W_Survaliancecplx formation of misfoled protein_Yos9p_Hrd1p_Hrd3p
   8 Ubiquitin_for_Transfer [cytoplasm] + YDL247W_misf_G5 [endoplasmic reticulum] => 8 Ubiquitin [cytoplasm] + YDL247W_misf_G6 [cytoplasm]

4117. YDL247W_COPII_common_ERGLA_Sec12p_Sar1p_Sec23p_Sec24p_Erv29p COPII formation
   YDL247W_COP_coated [endoplasmic reticulum] => YDL247W_COP_coated [cytoplasm]

4118. YDL247W_COPII_common_ERGLA_Ypt1p_Uso1p_bug1p_Bet3p_Bet5p_Trs20p_Trs23p_Trs31p_Trs33p COPII fusion
   H2O [cytoplasm] + GTP [cytoplasm] + YDL247W_COP_coated [cytoplasm] => H+ [cytoplasm] + phosphate [cytoplasm] + GDP [cytoplasm] + YDL247W [Golgi]

4119. YDL247W mature LDSV Arf1p Sec3p Sec5p Sec6p Sec8p Sec10p Sec15p Exo70p Exo84p Sec4p Chc1p Clc1p
   H2O [cytoplasm] + GTP [cytoplasm] + YDL247W_mature [Golgi] => H+ [cytoplasm] + phosphate [cytoplasm] + GDP [cytoplasm] + YDL247W_folding [cell envelope]

4120. r_1166_2_complex_formation
   YDL247W_folding [cell envelope] => r_1166_2_complex [cytoplasm]

4121. r_1227_2_complex_formation
   YDL247W_folding [cell envelope] => r_1227_2_complex [cytoplasm]

4122. Importing YDR009W into n
   YDR009W_peptide [cytoplasm] => YDR009W_peptide [nucleus]

Subsystem: Transport